A KEGG organism pathway
Organism: Bacillus thuringiensis HD-771 (Prokaryotes > Bacteria > Bacilli > Bacillus)
Projected from a reference pathway through KEGG orthologs, so not all of it need apply to this organism.

Reaction sequence 1
(1) Acetyl-[acyl-carrier protein] + Malonyl-[acyl-carrier protein] => Acetoacetyl-[acp]. Acetyl-[acyl-carrier protein] + Malonyl-[acyl-carrier protein] <=> Acetoacetyl-[acp] + CO2 + Acyl-carrier protein (R04355, EC 2.3.1.179). Catalysed by 3-oxoacyl-[acyl-carrier-protein] synthase II: BTG_14880.
(2) Acetoacetyl-[acp] => (3R)-3-Hydroxybutanoyl-[acyl-carrier protein]. (3R)-3-Hydroxybutanoyl-[acyl-carrier protein] + NADP+ <=> Acetoacetyl-[acp] + NADPH + H+ (R04533, EC 1.1.1.100). Catalysed by 3-oxoacyl-[acyl-carrier protein] reductase: fabG (BTG_00315), fabG (BTG_01605), BTG_02830, BTG_07695, BTG_20090, fabG (BTG_25740), fabG (BTG_30530).
(3) (3R)-3-Hydroxybutanoyl-[acyl-carrier protein] => But-2-enoyl-[acyl-carrier protein]. (3R)-3-Hydroxybutanoyl-[acyl-carrier protein] <=> But-2-enoyl-[acyl-carrier protein] + H2O (R04428, EC 4.2.1.59). Catalysed by 3-hydroxyacyl-[acyl-carrier-protein] dehydratase: BTG_04855, fabZ (BTG_22005).
(4) But-2-enoyl-[acyl-carrier protein] => Butyryl-[acp]. Butyryl-[acp] + NAD+ <=> But-2-enoyl-[acyl-carrier protein] + NADH + H+ (R04429, EC 1.3.1.9). Catalysed by enoyl-[acyl-carrier protein] reductase I: BTG_14660. Alternatively: Butyryl-[acp] + NADP+ <=> But-2-enoyl-[acyl-carrier protein] + NADPH + H+ (R04430, EC 1.3.1.10). Catalysed by enoyl-[acyl-carrier protein] reductase I: BTG_14660.
(5) Butyryl-[acp] + Malonyl-[acyl-carrier protein] => 3-Oxohexanoyl-[acp]. Butyryl-[acp] + Malonyl-[acyl-carrier protein] <=> 3-Oxohexanoyl-[acp] + CO2 + Acyl-carrier protein (R04952, EC 2.3.1.179). Catalysed by 3-oxoacyl-[acyl-carrier-protein] synthase II: BTG_14880.
(6) 3-Oxohexanoyl-[acp] => (3R)-3-Hydroxyhexanoyl-[acyl-carrier protein]. (3R)-3-Hydroxyhexanoyl-[acyl-carrier protein] + NADP+ <=> 3-Oxohexanoyl-[acp] + NADPH + H+ (R04953, EC 1.1.1.100). Catalysed by 3-oxoacyl-[acyl-carrier protein] reductase: fabG, BTG_02830, BTG_07695, BTG_20090.
(7) (3R)-3-Hydroxyhexanoyl-[acyl-carrier protein] => trans-Hex-2-enoyl-[acp]. (3R)-3-Hydroxyhexanoyl-[acyl-carrier protein] <=> trans-Hex-2-enoyl-[acp] + H2O (R04954, EC 4.2.1.59). Catalysed by 3-hydroxyacyl-[acyl-carrier-protein] dehydratase: BTG_04855, fabZ.
(8) trans-Hex-2-enoyl-[acp] => Hexanoyl-[acp]. Hexanoyl-[acp] + NAD+ <=> trans-Hex-2-enoyl-[acp] + NADH + H+ (R04955, EC 1.3.1.9). Catalysed by enoyl-[acyl-carrier protein] reductase I: BTG_14660. Alternatively: Hexanoyl-[acp] + NADP+ <=> trans-Hex-2-enoyl-[acp] + NADPH + H+ (R04956, EC 1.3.1.10). Catalysed by enoyl-[acyl-carrier protein] reductase I: BTG_14660.
(9) Hexanoyl-[acp] + Malonyl-[acyl-carrier protein] => 3-Oxooctanoyl-[acp]. Hexanoyl-[acp] + Malonyl-[acyl-carrier protein] <=> 3-Oxooctanoyl-[acp] + CO2 + Acyl-carrier protein (R04957, EC 2.3.1.179). Catalysed by 3-oxoacyl-[acyl-carrier-protein] synthase II: BTG_14880.
(10) 3-Oxooctanoyl-[acp] => (3R)-3-Hydroxyoctanoyl-[acyl-carrier protein]. (3R)-3-Hydroxyoctanoyl-[acyl-carrier protein] + NADP+ <=> 3-Oxooctanoyl-[acp] + NADPH + H+ (R04536, EC 1.1.1.100). Catalysed by 3-oxoacyl-[acyl-carrier protein] reductase: fabG, BTG_02830, BTG_07695, BTG_20090.
(11) (3R)-3-Hydroxyoctanoyl-[acyl-carrier protein] => trans-Oct-2-enoyl-[acp]. (3R)-3-Hydroxyoctanoyl-[acyl-carrier protein] <=> trans-Oct-2-enoyl-[acp] + H2O (R04537, EC 4.2.1.59). Catalysed by 3-hydroxyacyl-[acyl-carrier-protein] dehydratase: BTG_04855, fabZ.
(12) trans-Oct-2-enoyl-[acp] => Octanoyl-[acp]. Octanoyl-[acp] + NAD+ <=> trans-Oct-2-enoyl-[acp] + NADH + H+ (R04958, EC 1.3.1.9). Catalysed by enoyl-[acyl-carrier protein] reductase I: BTG_14660. Alternatively: Octanoyl-[acp] + NADP+ <=> trans-Oct-2-enoyl-[acp] + NADPH + H+ (R04959, EC 1.3.1.10). Catalysed by enoyl-[acyl-carrier protein] reductase I: BTG_14660.
(13) Octanoyl-[acp] + Malonyl-[acyl-carrier protein] => 3-Oxodecanoyl-[acp]. Octanoyl-[acp] + Malonyl-[acyl-carrier protein] <=> 3-Oxodecanoyl-[acp] + CO2 + Acyl-carrier protein (R04960, EC 2.3.1.179). Catalysed by 3-oxoacyl-[acyl-carrier-protein] synthase II: BTG_14880.
(14) 3-Oxodecanoyl-[acp] => (3R)-3-Hydroxydecanoyl-[acyl-carrier protein]. (3R)-3-Hydroxydecanoyl-[acyl-carrier protein] + NADP+ <=> 3-Oxodecanoyl-[acp] + NADPH (R04534, EC 1.1.1.100). Catalysed by 3-oxoacyl-[acyl-carrier protein] reductase: fabG, BTG_02830, BTG_07695, BTG_20090.
(15) (3R)-3-Hydroxydecanoyl-[acyl-carrier protein] => trans-Dec-2-enoyl-[acp]. (3R)-3-Hydroxydecanoyl-[acyl-carrier protein] <=> trans-Dec-2-enoyl-[acp] + H2O (R04535, EC 4.2.1.59). Catalysed by 3-hydroxyacyl-[acyl-carrier-protein] dehydratase: BTG_04855, fabZ.
(16) trans-Dec-2-enoyl-[acp] => Decanoyl-[acp]. Decanoyl-[acp] + NAD+ <=> trans-Dec-2-enoyl-[acp] + NADH + H+ (R04961, EC 1.3.1.9). Catalysed by enoyl-[acyl-carrier protein] reductase I: BTG_14660. Alternatively: Decanoyl-[acp] + NADP+ <=> trans-Dec-2-enoyl-[acp] + NADPH + H+ (R04962, EC 1.3.1.10). Catalysed by enoyl-[acyl-carrier protein] reductase I: BTG_14660.
(17) Decanoyl-[acp] + Malonyl-[acyl-carrier protein] => 3-Oxododecanoyl-[acp]. Decanoyl-[acp] + Malonyl-[acyl-carrier protein] <=> 3-Oxododecanoyl-[acp] + CO2 + Acyl-carrier protein (R04963, EC 2.3.1.179). Catalysed by 3-oxoacyl-[acyl-carrier-protein] synthase II: BTG_14880.
(18) 3-Oxododecanoyl-[acp] => (3R)-3-Hydroxydodecanoyl-[acyl-carrier protein]. (3R)-3-Hydroxydodecanoyl-[acyl-carrier protein] + NADP+ <=> 3-Oxododecanoyl-[acp] + NADPH + H+ (R04964, EC 1.1.1.100). Catalysed by 3-oxoacyl-[acyl-carrier protein] reductase: fabG, BTG_02830, BTG_07695, BTG_20090.
(19) (3R)-3-Hydroxydodecanoyl-[acyl-carrier protein] => trans-Dodec-2-enoyl-[acp]. (3R)-3-Hydroxydodecanoyl-[acyl-carrier protein] <=> trans-Dodec-2-enoyl-[acp] + H2O (R04965, EC 4.2.1.59). Catalysed by 3-hydroxyacyl-[acyl-carrier-protein] dehydratase: BTG_04855, fabZ.
(20) trans-Dodec-2-enoyl-[acp] => Dodecanoyl-[acyl-carrier protein]. Dodecanoyl-[acyl-carrier protein] + NAD+ <=> trans-Dodec-2-enoyl-[acp] + NADH + H+ (R04724, EC 1.3.1.9). Catalysed by enoyl-[acyl-carrier protein] reductase I: BTG_14660. Alternatively: Dodecanoyl-[acyl-carrier protein] + NADP+ <=> trans-Dodec-2-enoyl-[acp] + NADPH + H+ (R04725, EC 1.3.1.10). Catalysed by enoyl-[acyl-carrier protein] reductase I: BTG_14660.
(21) Dodecanoyl-[acyl-carrier protein] + Malonyl-[acyl-carrier protein] => 3-Oxotetradecanoyl-[acp]. Dodecanoyl-[acyl-carrier protein] + Malonyl-[acyl-carrier protein] <=> 3-Oxotetradecanoyl-[acp] + CO2 + Acyl-carrier protein (R04726, EC 2.3.1.179). Catalysed by 3-oxoacyl-[acyl-carrier-protein] synthase II: BTG_14880.
(22) 3-Oxotetradecanoyl-[acp] => (3R)-3-Hydroxytetradecanoyl-[acyl-carrier protein]. (3R)-3-Hydroxytetradecanoyl-[acyl-carrier protein] + NADP+ <=> 3-Oxotetradecanoyl-[acp] + NADPH + H+ (R04566, EC 1.1.1.100). Catalysed by 3-oxoacyl-[acyl-carrier protein] reductase: fabG, BTG_02830, BTG_07695, BTG_20090.
(23) (3R)-3-Hydroxytetradecanoyl-[acyl-carrier protein] => trans-Tetradec-2-enoyl-[acp]. (3R)-3-Hydroxytetradecanoyl-[acyl-carrier protein] <=> trans-Tetradec-2-enoyl-[acp] + H2O (R04568, EC 4.2.1.59). Catalysed by 3-hydroxyacyl-[acyl-carrier-protein] dehydratase: BTG_04855, fabZ.
(24) trans-Tetradec-2-enoyl-[acp] => Tetradecanoyl-[acp]. Tetradecanoyl-[acp] + NAD+ <=> trans-Tetradec-2-enoyl-[acp] + NADH + H+ (R04966, EC 1.3.1.9). Catalysed by enoyl-[acyl-carrier protein] reductase I: BTG_14660. Alternatively: Tetradecanoyl-[acp] + NADP+ <=> trans-Tetradec-2-enoyl-[acp] + NADPH + H+ (R04967, EC 1.3.1.10). Catalysed by enoyl-[acyl-carrier protein] reductase I: BTG_14660.
(25) Tetradecanoyl-[acp] + Malonyl-[acyl-carrier protein] => 3-Oxohexadecanoyl-[acp]. Tetradecanoyl-[acp] + Malonyl-[acyl-carrier protein] <=> 3-Oxohexadecanoyl-[acp] + CO2 + Acyl-carrier protein (R04968, EC 2.3.1.179). Catalysed by 3-oxoacyl-[acyl-carrier-protein] synthase II: BTG_14880.
(26) 3-Oxohexadecanoyl-[acp] => (3R)-3-Hydroxypalmitoyl-[acyl-carrier protein]. (3R)-3-Hydroxypalmitoyl-[acyl-carrier protein] + NADP+ <=> 3-Oxohexadecanoyl-[acp] + NADPH + H+ (R04543, EC 1.1.1.100). Catalysed by 3-oxoacyl-[acyl-carrier protein] reductase: fabG, BTG_02830, BTG_07695, BTG_20090.
(27) (3R)-3-Hydroxypalmitoyl-[acyl-carrier protein] => trans-Hexadec-2-enoyl-[acp]. (3R)-3-Hydroxypalmitoyl-[acyl-carrier protein] <=> trans-Hexadec-2-enoyl-[acp] + H2O (R04544, EC 4.2.1.59). Catalysed by 3-hydroxyacyl-[acyl-carrier-protein] dehydratase: BTG_04855, fabZ.
(28) trans-Hexadec-2-enoyl-[acp] => Hexadecanoyl-[acp]. Hexadecanoyl-[acp] + NAD+ <=> trans-Hexadec-2-enoyl-[acp] + NADH + H+ (R04969, EC 1.3.1.9). Catalysed by enoyl-[acyl-carrier protein] reductase I: BTG_14660. Alternatively: Hexadecanoyl-[acp] + NADP+ <=> trans-Hexadec-2-enoyl-[acp] + NADPH + H+ (R04970, EC 1.3.1.10). Catalysed by enoyl-[acyl-carrier protein] reductase I: BTG_14660.

Reaction sequence 2 (genes listed for only part of it)
(1) Acetyl-CoA => Malonyl-CoA. ATP + Acetyl-CoA + HCO3- <=> ADP + Orthophosphate + Malonyl-CoA (R00742, EC 6.4.1.2). Catalysed by acetyl-CoA carboxylase, biotin carboxylase subunit: BTG_07015, BTG_28475; acetyl-CoA carboxylase carboxyl transferase subunit alpha: BTG_25860; acetyl-CoA carboxylase carboxyl transferase subunit beta: BTG_25855; acetyl-CoA carboxylase biotin carboxyl carrier protein: BTG_07010, BTG_28470.
(2) Malonyl-CoA => Malonyl-[acyl-carrier protein]. Malonyl-CoA + Acyl-carrier protein <=> CoA + Malonyl-[acyl-carrier protein] (R01626, EC 2.3.1.39). Catalysed by [acyl-carrier-protein] S-malonyltransferase: BTG_30525.
(3) From the substrate of step 1: Acetyl-CoA => Acetyl-[acyl-carrier protein]. Reaction R01624. No gene is listed for this step.
(4) Acetyl-[acyl-carrier protein] + Malonyl-[acyl-carrier protein] => Acetoacetyl-[acp]. Reaction R04355 (BTG_14880), as in step 1 of reaction sequence 1.
* Alternative to steps 3-4: Acetyl-CoA + Malonyl-[acyl-carrier protein] => Acetoacetyl-[acp]. Acetyl-CoA + Malonyl-[acyl-carrier protein] <=> Acetoacetyl-[acp] + CoA + CO2 (R10707, EC 2.3.1.180). Catalysed by 3-oxoacyl-[acyl-carrier-protein] synthase III: BTG_11630, BTG_14885.

Reaction sequence 3 (genes listed for only part of it)
(1) Palmitoyl-CoA => trans-Hexadec-2-enoyl-CoA. Reaction R01279. No gene is listed for this step.
(2) trans-Hexadec-2-enoyl-CoA <=> (S)-3-Hydroxyhexadecanoyl-CoA. (S)-3-Hydroxyhexadecanoyl-CoA <=> trans-Hexadec-2-enoyl-CoA + H2O (R04738, EC 4.2.1.17). Catalysed by enoyl-CoA hydratase: BTG_26260.
(3) (S)-3-Hydroxyhexadecanoyl-CoA <=> 3-Oxopalmitoyl-CoA. (S)-3-Hydroxyhexadecanoyl-CoA + NAD+ <=> 3-Oxopalmitoyl-CoA + NADH + H+ (R04737, EC 1.1.1.35). Catalysed by 3-hydroxyacyl-CoA dehydrogenase: BTG_23570.
(4) 3-Oxopalmitoyl-CoA <=> Tetradecanoyl-CoA + Acetyl-CoA. Tetradecanoyl-CoA + Acetyl-CoA <=> CoA + 3-Oxopalmitoyl-CoA (R03991, EC 2.3.1.16). Catalysed by acetyl-CoA acyltransferase: BTG_23575.
(5) Tetradecanoyl-CoA => trans-Tetradec-2-enoyl-CoA. Reaction R03990. No gene is listed for this step.
(6) trans-Tetradec-2-enoyl-CoA <=> (S)-3-Hydroxytetradecanoyl-CoA. (S)-3-Hydroxytetradecanoyl-CoA <=> trans-Tetradec-2-enoyl-CoA + H2O (R04740, EC 4.2.1.17). Catalysed by enoyl-CoA hydratase: BTG_26260.
(7) (S)-3-Hydroxytetradecanoyl-CoA <=> 3-Oxotetradecanoyl-CoA. (S)-3-Hydroxytetradecanoyl-CoA + NAD+ <=> 3-Oxotetradecanoyl-CoA + NADH (R04739, EC 1.1.1.35). Catalysed by 3-hydroxyacyl-CoA dehydrogenase: BTG_23570.
(8) 3-Oxotetradecanoyl-CoA <=> Lauroyl-CoA + Acetyl-CoA. Lauroyl-CoA + Acetyl-CoA <=> CoA + 3-Oxotetradecanoyl-CoA (R03858, EC 2.3.1.16). Catalysed by acetyl-CoA acyltransferase: BTG_23575.
(9) Lauroyl-CoA => 2-trans-Dodecenoyl-CoA. Reaction R03857. No gene is listed for this step.
(10) 2-trans-Dodecenoyl-CoA <=> (S)-3-Hydroxydodecanoyl-CoA. (S)-3-Hydroxydodecanoyl-CoA <=> 2-trans-Dodecenoyl-CoA + H2O (R04170, EC 4.2.1.17). Catalysed by enoyl-CoA hydratase: BTG_26260.
(11) (S)-3-Hydroxydodecanoyl-CoA <=> 3-Oxododecanoyl-CoA. (S)-3-Hydroxydodecanoyl-CoA + NAD+ <=> 3-Oxododecanoyl-CoA + NADH + H+ (R04741, EC 1.1.1.35). Catalysed by 3-hydroxyacyl-CoA dehydrogenase: BTG_23570.
(12) 3-Oxododecanoyl-CoA <=> Decanoyl-CoA + Acetyl-CoA. Decanoyl-CoA + Acetyl-CoA <=> CoA + 3-Oxododecanoyl-CoA (R04742, EC 2.3.1.16). Catalysed by acetyl-CoA acyltransferase: BTG_23575.
(13) Decanoyl-CoA => trans-Dec-2-enoyl-CoA. Reaction R04754. No gene is listed for this step.
(14) trans-Dec-2-enoyl-CoA <=> (S)-Hydroxydecanoyl-CoA. (S)-Hydroxydecanoyl-CoA <=> trans-Dec-2-enoyl-CoA + H2O (R04744, EC 4.2.1.17). Catalysed by enoyl-CoA hydratase: BTG_26260.
(15) (S)-Hydroxydecanoyl-CoA <=> 3-Oxodecanoyl-CoA. (S)-Hydroxydecanoyl-CoA + NAD+ <=> 3-Oxodecanoyl-CoA + NADH + H+ (R04743, EC 1.1.1.35). Catalysed by 3-hydroxyacyl-CoA dehydrogenase: BTG_23570.
(16) 3-Oxodecanoyl-CoA <=> Octanoyl-CoA + Acetyl-CoA. Octanoyl-CoA + Acetyl-CoA <=> CoA + 3-Oxodecanoyl-CoA (R03778, EC 2.3.1.16). Catalysed by acetyl-CoA acyltransferase: BTG_23575.
(17) Octanoyl-CoA => trans-Oct-2-enoyl-CoA. Reaction R03777. No gene is listed for this step.
(18) trans-Oct-2-enoyl-CoA <=> (S)-3-Hydroxyoctanoyl-CoA. (S)-3-Hydroxyoctanoyl-CoA <=> trans-Oct-2-enoyl-CoA + H2O (R04746, EC 4.2.1.17). Catalysed by enoyl-CoA hydratase: BTG_26260.
(19) (S)-3-Hydroxyoctanoyl-CoA <=> 3-Oxooctanoyl-CoA. (S)-3-Hydroxyoctanoyl-CoA + NAD+ <=> 3-Oxooctanoyl-CoA + NADH + H+ (R04745, EC 1.1.1.35). Catalysed by 3-hydroxyacyl-CoA dehydrogenase: BTG_23570.
(20) 3-Oxooctanoyl-CoA <=> Hexanoyl-CoA + Acetyl-CoA. Hexanoyl-CoA + Acetyl-CoA <=> CoA + 3-Oxooctanoyl-CoA (R04747, EC 2.3.1.16). Catalysed by acetyl-CoA acyltransferase: BTG_23575.
(21) Hexanoyl-CoA => trans-Hex-2-enoyl-CoA. Hexanoyl-CoA + FAD <=> trans-Hex-2-enoyl-CoA + FADH2 (R04751, EC 1.3.8.1). Catalysed by butyryl-CoA dehydrogenase: BTG_21675.
(22) trans-Hex-2-enoyl-CoA <=> (S)-Hydroxyhexanoyl-CoA. Reaction R04749. No gene is listed for this step.
(23) (S)-Hydroxyhexanoyl-CoA <=> 3-Oxohexanoyl-CoA. (S)-Hydroxyhexanoyl-CoA + NAD+ <=> 3-Oxohexanoyl-CoA + NADH + H+ (R04748, EC 1.1.1.35). Catalysed by 3-hydroxyacyl-CoA dehydrogenase: BTG_23570.
(24) 3-Oxohexanoyl-CoA <=> Butanoyl-CoA + Acetyl-CoA. Acetyl-CoA + Butanoyl-CoA <=> CoA + 3-Oxohexanoyl-CoA (R01177, EC 2.3.1.16, 2.3.1.9). Catalysed by acetyl-CoA C-acetyltransferase: BTG_01225, BTG_21655, BTG_29305; acetyl-CoA acyltransferase: BTG_23575.
(25) Butanoyl-CoA <=> Crotonoyl-CoA. Butanoyl-CoA + FAD <=> FADH2 + Crotonoyl-CoA (R01175, EC 1.3.8.1). Catalysed by butyryl-CoA dehydrogenase: BTG_21675.
(26) Crotonoyl-CoA <=> (S)-3-Hydroxybutanoyl-CoA. (S)-3-Hydroxybutanoyl-CoA <=> Crotonoyl-CoA + H2O (R03026, EC 4.2.1.17). Catalysed by enoyl-CoA hydratase: BTG_26260.
(27) (S)-3-Hydroxybutanoyl-CoA <=> Acetoacetyl-CoA. (S)-3-Hydroxybutanoyl-CoA + NAD+ <=> Acetoacetyl-CoA + NADH + H+ (R01975, EC 1.1.1.35). Catalysed by 3-hydroxyacyl-CoA dehydrogenase: BTG_23570.
(28) Acetoacetyl-CoA <=> Acetyl-CoA. 2 Acetyl-CoA <=> CoA + Acetoacetyl-CoA (R00238, EC 2.3.1.16, 2.3.1.9). Catalysed by acetyl-CoA C-acetyltransferase: BTG_01225, BTG_21655, BTG_29305; acetyl-CoA acyltransferase: BTG_23575.

Further reactions
* Hexadecanoic acid => Palmitoyl-CoA. ATP + Hexadecanoic acid + CoA <=> AMP + Palmitoyl-CoA + Diphosphate (R01280, EC 6.2.1.3). Catalysed by long-chain-fatty-acid---CoA ligase: BTG_15510, BTG_26250.
* Hexadecanoyl-[acp] => 3-Oxostearoyl-[acp]. Hexadecanoyl-[acp] + Malonyl-[acyl-carrier protein] <=> 3-Oxostearoyl-[acp] + Acyl-carrier protein + CO2 (R07762, EC 2.3.1.179). Catalysed by 3-oxoacyl-[acyl-carrier-protein] synthase II: BTG_14880.
* 3-Oxostearoyl-[acp] => (3R)-3-Hydroxyoctadecanoyl-[acyl-carrier protein]. 3-Oxostearoyl-[acp] + NADPH + H+ <=> (3R)-3-Hydroxyoctadecanoyl-[acyl-carrier protein] + NADP+ (R07763, EC 1.1.1.100). Catalysed by 3-oxoacyl-[acyl-carrier protein] reductase: fabG, BTG_02830, BTG_07695, BTG_20090.
* (3R)-3-Hydroxyoctadecanoyl-[acyl-carrier protein] => (2E)-Octadecenoyl-[acp]. (3R)-3-Hydroxyoctadecanoyl-[acyl-carrier protein] <=> (2E)-Octadecenoyl-[acp] + H2O (R07764, EC 2.3.1.-, 4.2.1.-). Catalysed by 3-hydroxyacyl-[acyl-carrier-protein] dehydratase: BTG_04855, fabZ.
* (2E)-Octadecenoyl-[acp] => Octadecanoyl-[acyl-carrier protein]. (2E)-Octadecenoyl-[acp] + NADH + H+ <=> Octadecanoyl-[acyl-carrier protein] + NAD+ (R07765, EC 1.3.1.9). Catalysed by enoyl-[acyl-carrier protein] reductase I: BTG_14660.
* Links Octadecanoyl-[acyl-carrier protein] and Oleoyl-[acyl-carrier protein]. Octadecanoyl-[acyl-carrier protein] + 2 Reduced ferredoxin + Oxygen + 2 H+ <=> Oleoyl-[acyl-carrier protein] + 2 Oxidized ferredoxin + 2 H2O (R03370, EC 1.14.19.2). Catalysed by acyl-[acyl-carrier protein] desaturase: BTG_03995.

This pathway is Fatty acid metabolism - Bacillus thuringiensis HD-771.
KEGG pathway bti01212
Class: Pathway map

Modules complete in this genome
* beta-Oxidation, acyl-CoA synthesis (M00086)
* Fatty acid biosynthesis, initiation (M00082)
* Fatty acid biosynthesis, elongation (M00083)
